Valine, leucine and isoleucine degradation - Weissella ceti WS105
KEGG pathway wci00280
Organism: Weissella ceti WS105 (Prokaryotes > Bacteria > Bacilli > Weissella)
The steps and any description are KEGG's general ones. This genome's genes are matched to them by orthology.
Class: Metabolism > Amino acid metabolism

## Reactions
* Enzyme N6-(dihydrolipoyl)lysine => Enzyme N6-(lipoyl)lysine. Enzyme N6-(dihydrolipoyl)lysine + NAD+ <=> Enzyme N6-(lipoyl)lysine + NADH + H+ (R07618, EC 1.8.1.4). Catalysed by dihydrolipoyl dehydrogenase: WS105_0717.
* Acetyl-CoA <=> Acetoacetyl-CoA. 2 Acetyl-CoA <=> CoA + Acetoacetyl-CoA (R00238, EC 2.3.1.9). Catalysed by acetyl-CoA C-acetyltransferase: WS105_0706.
* Acetyl-CoA + Acetoacetyl-CoA => (S)-3-Hydroxy-3-methylglutaryl-CoA. (S)-3-Hydroxy-3-methylglutaryl-CoA + CoA <=> Acetyl-CoA + H2O + Acetoacetyl-CoA (R01978, EC 2.3.3.10). Catalysed by hydroxymethylglutaryl-CoA synthase: WS105_0361.
